Pathway: Biosynthesis of cofactors - Aquicella lusitana
KEGG pathway alg01240
Organism: Aquicella lusitana (Prokaryotes > Bacteria > other Gammaproteobacteria > Aquicella)
The steps and any description are KEGG's general ones. This genome's genes are matched to them by orthology.
Class: Pathway map

Heme biosynthesis, plants and bacteria, glutamate => heme (module M00121, complete in this genome):
(1) L-Glutamate => L-Glutamyl-tRNA(Glu). tRNA(Glu) + L-Glutamate + ATP <=> L-Glutamyl-tRNA(Glu) + Diphosphate + AMP (R05578, EC 6.1.1.17, 6.1.1.24). Catalysed by glutamyl-tRNA synthetase: gltX_1 (AQULUS_04960); nondiscriminating glutamyl-tRNA synthetase: gltX_2 (AQULUS_11840).
(2) L-Glutamyl-tRNA(Glu) => (S)-4-Amino-5-oxopentanoate. L-Glutamyl-tRNA(Glu) + NADPH + H+ <=> (S)-4-Amino-5-oxopentanoate + tRNA(Glu) + NADP+ (R04109, EC 1.2.1.70). Catalysed by glutamyl-tRNA reductase: hemA (AQULUS_17810).
(3) (S)-4-Amino-5-oxopentanoate => 5-Aminolevulinate. 5-Aminolevulinate <=> (S)-4-Amino-5-oxopentanoate (R02272, EC 5.4.3.8). Catalysed by glutamate-1-semialdehyde 2,1-aminomutase: hemL (AQULUS_17100).
(4) 5-Aminolevulinate => Porphobilinogen. 2 5-Aminolevulinate <=> Porphobilinogen + 2 H2O (R00036, EC 4.2.1.24). Catalysed by porphobilinogen synthase: hemB (AQULUS_17510).
(5) Porphobilinogen => Hydroxymethylbilane. 4 Porphobilinogen + H2O <=> Hydroxymethylbilane + 4 Ammonia (R00084, EC 2.5.1.61). Catalysed by hydroxymethylbilane synthase: hemC (AQULUS_00920).
(6) Hydroxymethylbilane => Uroporphyrinogen III. Hydroxymethylbilane <=> Uroporphyrinogen III + H2O (R03165, EC 4.2.1.75). Catalysed by uroporphyrinogen-III synthase: hemD (AQULUS_00930).
(7) Uroporphyrinogen III => Coproporphyrinogen III. Uroporphyrinogen III <=> Coproporphyrinogen III + 4 CO2 (R03197, EC 4.1.1.37). Catalysed by uroporphyrinogen decarboxylase: hemE (AQULUS_03590).
(8) Coproporphyrinogen III => Protoporphyrinogen IX. Coproporphyrinogen III + Oxygen <=> Protoporphyrinogen IX + 2 CO2 + 2 H2O (R03220, EC 1.3.3.3). Catalysed by coproporphyrinogen III oxidase: hemF (AQULUS_11740).
(9) Protoporphyrinogen IX => Protoporphyrin. Protoporphyrinogen IX + 3 Acceptor <=> Protoporphyrin + 3 Reduced acceptor (R12605, EC 1.3.99.-). Catalysed by protoporphyrinogen IX oxidase: AQULUS_17070.
(10) Protoporphyrin => Heme. Protoporphyrin + Fe2+ <=> Heme + 2 H+ (R00310, EC 4.98.1.1). Catalysed by protoporphyrin/coproporphyrin ferrochelatase: hemH (AQULUS_08280).

Pyrimidine ribonucleotide biosynthesis, UMP => UDP/UTP,CDP/CTP (module M00052, complete in this genome):
(1) UMP <=> UDP. ATP + UMP <=> ADP + UDP (R00158, EC 2.7.4.22). Catalysed by uridylate kinase: pyrH (AQULUS_14610).
(2) UDP <=> UTP. ATP + UDP <=> ADP + UTP (R00156, EC 2.7.4.6). Catalysed by nucleoside-diphosphate kinase: ndk (AQULUS_07320).
(3) UTP => CTP. ATP + UTP + Ammonia <=> ADP + Orthophosphate + CTP (R00571, EC 6.3.4.2). Catalysed by CTP synthase: pyrG (AQULUS_12170). Alternatively: ATP + UTP + L-Glutamine + H2O <=> ADP + Orthophosphate + CTP + L-Glutamate (R00573, EC 6.3.4.2). Catalysed by CTP synthase: pyrG.
(4) CTP <=> CDP. ATP + CDP <=> ADP + CTP (R00570, EC 2.7.4.6). Catalysed by nucleoside-diphosphate kinase: ndk.

Coenzyme A biosynthesis, pantothenate => CoA (module M00120, complete in this genome):
(1) Pantothenate => D-4'-Phosphopantothenate. ATP + Pantothenate <=> ADP + D-4'-Phosphopantothenate (R03018, EC 2.7.1.33). Catalysed by type III pantothenate kinase: coaX (AQULUS_06070).
(2) D-4'-Phosphopantothenate => (R)-4'-Phosphopantothenoyl-L-cysteine. CTP + D-4'-Phosphopantothenate + L-Cysteine <=> CMP + Diphosphate + (R)-4'-Phosphopantothenoyl-L-cysteine (R04231, EC 6.3.2.5). Catalysed by phosphopantothenoylcysteine decarboxylase / phosphopantothenate---cysteine ligase: coaBC (AQULUS_01820).
(3) (R)-4'-Phosphopantothenoyl-L-cysteine => Pantetheine 4'-phosphate. (R)-4'-Phosphopantothenoyl-L-cysteine <=> Pantetheine 4'-phosphate + CO2 (R03269, EC 4.1.1.36). Catalysed by phosphopantothenoylcysteine decarboxylase / phosphopantothenate---cysteine ligase: coaBC.
(4) Pantetheine 4'-phosphate => Dephospho-CoA. ATP + Pantetheine 4'-phosphate <=> Diphosphate + Dephospho-CoA (R03035, EC 2.7.7.3). Catalysed by pantetheine-phosphate adenylyltransferase: coaD (AQULUS_03210).
(5) Dephospho-CoA => CoA. ATP + Dephospho-CoA <=> ADP + CoA (R00130, EC 2.7.1.24). Catalysed by dephospho-CoA kinase: coaE_1 (AQULUS_14460).

Biotin biosynthesis, pimeloyl-ACP/CoA => biotin (module M00123, complete in this genome):
(1) Pimeloyl-[acyl-carrier protein] => 8-Amino-7-oxononanoate. Pimeloyl-[acyl-carrier protein] + L-Alanine <=> 8-Amino-7-oxononanoate + Acyl-carrier protein + CO2 (R10124, EC 2.3.1.47). Catalysed by 8-amino-7-oxononanoate synthase: bioF (AQULUS_18760).
(2) New starting compound: Pimeloyl-CoA => 8-Amino-7-oxononanoate. Pimeloyl-CoA + L-Alanine <=> 8-Amino-7-oxononanoate + CoA + CO2 (R03210, EC 2.3.1.47). Catalysed by 8-amino-7-oxononanoate synthase: bioF.
(3) 8-Amino-7-oxononanoate => 7,8-Diaminononanoate. S-Adenosyl-L-methionine + 8-Amino-7-oxononanoate <=> S-Adenosyl-4-methylthio-2-oxobutanoate + 7,8-Diaminononanoate (R03231, EC 2.6.1.62). Catalysed by adenosylmethionine---8-amino-7-oxononanoate aminotransferase: bioA (AQULUS_18740).
(4) 7,8-Diaminononanoate => Dethiobiotin. ATP + 7,8-Diaminononanoate + CO2 <=> ADP + Orthophosphate + Dethiobiotin (R03182, EC 6.3.3.3). Catalysed by dethiobiotin synthetase: bioD1 (AQULUS_18780).
(5) Dethiobiotin => Biotin. Dethiobiotin + Sulfur donor + 2 S-Adenosyl-L-methionine + 2 e- + 2 H+ <=> Biotin + 2 L-Methionine + 2 5'-Deoxyadenosine (R01078, EC 2.8.1.6). Catalysed by biotin synthase: bioB (AQULUS_18750).

Lipoic acid biosynthesis, plants and bacteria, octanoyl-ACP => dihydrolipoyl-E2/H (module M00881, complete in this genome):
(1) Octanoyl-[acp] => [Lipoyl-carrier protein E2]-N6-octanoyl-L-lysine. Octanoyl-[acp] + Lipoyl-carrier protein E2 <=> [Lipoyl-carrier protein E2]-N6-octanoyl-L-lysine + Acyl-carrier protein (R12427, EC 2.3.1.181). Catalysed by lipoyl(octanoyl) transferase: lipB (AQULUS_05100).
(2) [Lipoyl-carrier protein E2]-N6-octanoyl-L-lysine => Enzyme N6-(dihydrolipoyl)lysine. [Lipoyl-carrier protein E2]-N6-octanoyl-L-lysine + [Fe-S] cluster scaffold protein carrying a [4Fe-4S]2+ cluster + 2 S-Adenosyl-L-methionine + 2 Reduced [2Fe-2S] ferredoxin + 8 H+ <=> Enzyme N6-(dihydrolipoyl)lysine + [Fe-S] cluster scaffold protein + 2 Hydrogen sulfide + 4 Fe2+ + 2 L-Methionine + 2 5'-Deoxyadenosine + 2 Oxidized [2Fe-2S] ferredoxin (R12423, EC 2.8.1.8). Catalysed by lipoyl synthase: lipA (AQULUS_05090).
(3) From the substrate of step 1: Octanoyl-[acp] => [Glycine cleavage system H]-N6-octanoyl-L-lysine. Octanoyl-[acp] + Glycine cleavage system H <=> [Glycine cleavage system H]-N6-octanoyl-L-lysine + Acyl-carrier protein (R12428, EC 2.3.1.181). Catalysed by lipoyl(octanoyl) transferase: lipB.
(4) [Glycine cleavage system H]-N6-octanoyl-L-lysine => Dihydrolipoylprotein. [Glycine cleavage system H]-N6-octanoyl-L-lysine + [Fe-S] cluster scaffold protein carrying a [4Fe-4S]2+ cluster + 2 S-Adenosyl-L-methionine + 2 Reduced [2Fe-2S] ferredoxin + 8 H+ <=> Dihydrolipoylprotein + [Fe-S] cluster scaffold protein + 2 Hydrogen sulfide + 4 Fe2+ + 2 L-Methionine + 2 5'-Deoxyadenosine + 2 Oxidized [2Fe-2S] ferredoxin (R12424, EC 2.8.1.8). Catalysed by lipoyl synthase: lipA.

Glutathione biosynthesis, glutamate => glutathione (module M00118, complete in this genome):
(1) L-Glutamate => gamma-L-Glutamyl-L-cysteine. ATP + L-Glutamate + L-Cysteine <=> ADP + Orthophosphate + gamma-L-Glutamyl-L-cysteine (R00894, EC 6.3.2.2). Catalysed by glutamate---cysteine ligase: AQULUS_03610.
(2) gamma-L-Glutamyl-L-cysteine => Glutathione. ATP + gamma-L-Glutamyl-L-cysteine + Glycine <=> ADP + Orthophosphate + Glutathione (R00497, EC 6.3.2.3). Catalysed by glutathione synthase: gshB (AQULUS_03620).

Riboflavin biosynthesis, plants and bacteria, GTP => riboflavin/FMN/FAD (module M00125, partly present):
(1) GTP => 2,5-Diamino-6-(5-phospho-D-ribosylamino)pyrimidin-4(3H)-one. GTP + 4 H2O <=> Formate + 2,5-Diamino-6-(5-phospho-D-ribosylamino)pyrimidin-4(3H)-one + 2 Orthophosphate (R00425, EC 3.5.4.25). Catalysed by 3,4-dihydroxy 2-butanone 4-phosphate synthase / GTP cyclohydrolase II: ribBA (AQULUS_21210).
(2) 2,5-Diamino-6-(5-phospho-D-ribosylamino)pyrimidin-4(3H)-one => 5-Amino-6-(5'-phosphoribosylamino)uracil. 2,5-Diamino-6-(5-phospho-D-ribosylamino)pyrimidin-4(3H)-one + H2O <=> 5-Amino-6-(5'-phosphoribosylamino)uracil + Ammonia (R03459, EC 3.5.4.26). Catalysed by diaminohydroxyphosphoribosylaminopyrimidine deaminase / 5-amino-6-(5-phosphoribosylamino)uracil reductase: ribD (AQULUS_21230).
(3) 5-Amino-6-(5'-phosphoribosylamino)uracil => 5-Amino-6-(5'-phospho-D-ribitylamino)uracil. 5-Amino-6-(5'-phospho-D-ribitylamino)uracil + NADP+ <=> 5-Amino-6-(5'-phosphoribosylamino)uracil + NADPH + H+ (R03458, EC 1.1.1.193). Catalysed by diaminohydroxyphosphoribosylaminopyrimidine deaminase / 5-amino-6-(5-phosphoribosylamino)uracil reductase: ribD.
(4) 5-Amino-6-(5'-phospho-D-ribitylamino)uracil => 5-Amino-6-(1-D-ribitylamino)uracil. Reaction R07280. No gene is listed for this step.
(5) New starting compound: D-Ribulose 5-phosphate => L-3,4-Dihydroxybutan-2-one 4-phosphate. D-Ribulose 5-phosphate <=> L-3,4-Dihydroxybutan-2-one 4-phosphate + Formate (R07281, EC 4.1.99.12). Catalysed by 3,4-dihydroxy 2-butanone 4-phosphate synthase / GTP cyclohydrolase II: ribBA.
(6) 5-Amino-6-(1-D-ribitylamino)uracil + L-3,4-Dihydroxybutan-2-one 4-phosphate => 6,7-Dimethyl-8-(D-ribityl)lumazine. 5-Amino-6-(1-D-ribitylamino)uracil + L-3,4-Dihydroxybutan-2-one 4-phosphate <=> 6,7-Dimethyl-8-(D-ribityl)lumazine + 2 H2O + Orthophosphate (R04457, EC 2.5.1.78). Catalysed by 6,7-dimethyl-8-ribityllumazine synthase: ribH (AQULUS_21200).
(7) 6,7-Dimethyl-8-(D-ribityl)lumazine => Riboflavin. 2 6,7-Dimethyl-8-(D-ribityl)lumazine <=> Riboflavin + 5-Amino-6-(1-D-ribitylamino)uracil (R00066, EC 2.5.1.9). Catalysed by riboflavin synthase: ribE (AQULUS_21220).
(8) Riboflavin => FMN. ATP + Riboflavin <=> ADP + FMN (R00549, EC 2.7.1.26). Catalysed by riboflavin kinase / FMN adenylyltransferase: ribF (AQULUS_07920).
(9) FMN => FAD. ATP + FMN <=> Diphosphate + FAD (R00161, EC 2.7.7.2). Catalysed by riboflavin kinase / FMN adenylyltransferase: ribF.

Ubiquinone biosynthesis, prokaryotes, chorismate (+ polyprenyl-PP) => ubiquinol (module M00117, partly present):
(1) Chorismate <=> 4-Hydroxybenzoate. Reaction R01302. No gene is listed for this step.
(2) 4-Hydroxybenzoate + all-trans-Polyprenyl diphosphate => 4-Hydroxy-3-polyprenylbenzoate. all-trans-Polyprenyl diphosphate + 4-Hydroxybenzoate <=> 4-Hydroxy-3-polyprenylbenzoate + Diphosphate (R05000, EC 2.5.1.39). Catalysed by 4-hydroxybenzoate polyprenyltransferase: ubiA (AQULUS_17490).
(3) 4-Hydroxy-3-polyprenylbenzoate => 2-Polyprenylphenol. Reaction R04985. No gene is listed for this step.
(4) 2-Polyprenylphenol => 2-Polyprenyl-6-hydroxyphenol. 2-Polyprenylphenol + NADPH + H+ + Oxygen <=> 2-Polyprenyl-6-hydroxyphenol + NADP+ + H2O (R08768, EC 1.14.13.240). Catalysed by 2-polyprenylphenol 6-hydroxylase: ubiI (AQULUS_01850).
(5) 2-Polyprenyl-6-hydroxyphenol => 2-Polyprenyl-6-methoxyphenol. 2-Polyprenyl-6-hydroxyphenol + S-Adenosyl-L-methionine <=> 2-Polyprenyl-6-methoxyphenol + S-Adenosyl-L-homocysteine (R08769, EC 2.1.1.222). Catalysed by 2-polyprenyl-6-hydroxyphenyl methylase / 3-demethylubiquinone-9 3-methyltransferase: ubiG (AQULUS_09620).
(6) 2-Polyprenyl-6-methoxyphenol => 2-Methoxy-6-all-trans-polyprenyl-1,4-benzoquinol. 2-Polyprenyl-6-methoxyphenol + Oxygen <=> 2-Methoxy-6-all-trans-polyprenyl-1,4-benzoquinol + H2O (R12658, EC 1.14.13.-). Catalysed by 2-octaprenyl-6-methoxyphenol hydroxylase: ubiH (AQULUS_19290).
(7) 2-Methoxy-6-all-trans-polyprenyl-1,4-benzoquinol => 5-Methoxy-2-methyl-3-(all-trans-polyprenyl)benzene-1,4-diol. S-Adenosyl-L-methionine + 2-Methoxy-6-all-trans-polyprenyl-1,4-benzoquinol <=> S-Adenosyl-L-homocysteine + 5-Methoxy-2-methyl-3-(all-trans-polyprenyl)benzene-1,4-diol (R09737, EC 2.1.1.201). Catalysed by demethylmenaquinone methyltransferase / 2-methoxy-6-polyprenyl-1,4-benzoquinol methylase: ubiE_2 (AQULUS_19440).
(8) 5-Methoxy-2-methyl-3-(all-trans-polyprenyl)benzene-1,4-diol => 3-Demethylubiquinol. 5-Methoxy-2-methyl-3-(all-trans-polyprenyl)benzene-1,4-diol + Reduced acceptor + Oxygen <=> 3-Demethylubiquinol + Acceptor + H2O (R12067, EC 1.14.99.60). Catalysed by 3-demethoxyubiquinol 3-hydroxylase: coq7 (AQULUS_00170).
(9) 3-Demethylubiquinol => Ubiquinol. S-Adenosyl-L-methionine + 3-Demethylubiquinol <=> S-Adenosyl-L-homocysteine + Ubiquinol (R12657, EC 2.1.1.64). Catalysed by 2-polyprenyl-6-hydroxyphenyl methylase / 3-demethylubiquinone-9 3-methyltransferase: ubiG.

Pimeloyl-ACP biosynthesis, BioC-BioH pathway, malonyl-ACP => pimeloyl-ACP (module M00572, partly present):
(1) Malonyl-[acyl-carrier protein] => Malonyl-[acp] methyl ester. S-Adenosyl-L-methionine + Malonyl-[acyl-carrier protein] <=> S-Adenosyl-L-homocysteine + Malonyl-[acp] methyl ester (R09543, EC 2.1.1.197). Catalysed by malonyl-CoA O-methyltransferase: bioC_1 (AQULUS_03890), bioC_2 (AQULUS_18770).
(2) Malonyl-[acp] methyl ester => 3-Ketoglutaryl-[acp] methyl ester. Malonyl-[acp] methyl ester + Malonyl-[acyl-carrier protein] <=> 3-Ketoglutaryl-[acp] methyl ester + CO2 + Acyl-carrier protein (R10115, EC 2.3.1.179). Catalysed by 3-oxoacyl-[acyl-carrier-protein] synthase II: fabF (AQULUS_11280).
(3) 3-Ketoglutaryl-[acp] methyl ester => 3-Hydroxyglutaryl-[acp] methyl ester. 3-Ketoglutaryl-[acp] methyl ester + NADPH + H+ <=> 3-Hydroxyglutaryl-[acp] methyl ester + NADP+ (R10116, EC 1.1.1.100). Catalysed by 3-oxoacyl-[acyl-carrier protein] reductase: fabG_1 (AQULUS_11300), fabG_2 (AQULUS_13310).
(4) 3-Hydroxyglutaryl-[acp] methyl ester => Enoylglutaryl-[acp] methyl ester. 3-Hydroxyglutaryl-[acp] methyl ester <=> Enoylglutaryl-[acp] methyl ester + H2O (R10117, EC 4.2.1.59). Catalysed by 3-hydroxyacyl-[acyl-carrier-protein] dehydratase: fabZ (AQULUS_14540).
(5) Enoylglutaryl-[acp] methyl ester => Glutaryl-[acp] methyl ester. Reaction R10118. No gene is listed for this step.
(6) Glutaryl-[acp] methyl ester => 3-Ketopimeloyl-[acp] methyl ester. Glutaryl-[acp] methyl ester + Malonyl-[acyl-carrier protein] <=> 3-Ketopimeloyl-[acp] methyl ester + CO2 + Acyl-carrier protein (R10119, EC 2.3.1.179). Catalysed by 3-oxoacyl-[acyl-carrier-protein] synthase II: fabF.
(7) 3-Ketopimeloyl-[acp] methyl ester => 3-Hydroxypimeloyl-[acp] methyl ester. 3-Ketopimeloyl-[acp] methyl ester + NADPH + H+ <=> 3-Hydroxypimeloyl-[acp] methyl ester + NADP+ (R10120, EC 1.1.1.100). Catalysed by 3-oxoacyl-[acyl-carrier protein] reductase: fabG_1, fabG_2.
(8) 3-Hydroxypimeloyl-[acp] methyl ester => Enoylpimeloyl-[acp] methyl ester. 3-Hydroxypimeloyl-[acp] methyl ester <=> Enoylpimeloyl-[acp] methyl ester + H2O (R10121, EC 4.2.1.59). Catalysed by 3-hydroxyacyl-[acyl-carrier-protein] dehydratase: fabZ.
(9) Enoylpimeloyl-[acp] methyl ester => Pimeloyl-[acyl-carrier protein] methyl ester. Reaction R10122. No gene is listed for this step.
(10) Pimeloyl-[acyl-carrier protein] methyl ester => Pimeloyl-[acyl-carrier protein]. Reaction R09725. No gene is listed for this step.

Tetrahydrofolate biosynthesis, mediated by ribA and trpF, GTP => THF (module M00840, partly present):
(1) GTP => 2,5-Diamino-6-(5-phospho-D-ribosylamino)pyrimidin-4(3H)-one. Reaction R00425 (ribBA), as in step 1 of module M00125.
(2) 2,5-Diamino-6-(5-phospho-D-ribosylamino)pyrimidin-4(3H)-one => Dihydroneopterin phosphate. Reaction R11072. No gene is listed for this step.
(3) Dihydroneopterin phosphate => 7,8-Dihydroneopterin. Reaction R04621. No gene is listed for this step.
(4) 7,8-Dihydroneopterin => 6-(Hydroxymethyl)-7,8-dihydropterin. 7,8-Dihydroneopterin <=> Glycolaldehyde + 6-(Hydroxymethyl)-7,8-dihydropterin (R03504, EC 4.1.2.25). Catalysed by 7,8-dihydroneopterin aldolase/epimerase/oxygenase: folX (AQULUS_20290).
(5) 6-(Hydroxymethyl)-7,8-dihydropterin => 6-Hydroxymethyl-7,8-dihydropterin diphosphate. ATP + 6-(Hydroxymethyl)-7,8-dihydropterin <=> AMP + 6-Hydroxymethyl-7,8-dihydropterin diphosphate (R03503, EC 2.7.6.3). Catalysed by 2-amino-4-hydroxy-6-hydroxymethyldihydropteridine diphosphokinase / dihydropteroate synthase: folP (AQULUS_20280).
(6) From the product of step 4: 6-(Hydroxymethyl)-7,8-dihydropterin => Dihydropteroate. 6-(Hydroxymethyl)-7,8-dihydropterin + 4-Aminobenzoate <=> Dihydropteroate + H2O (R03066, EC 2.5.1.15). Catalysed by 2-amino-4-hydroxy-6-hydroxymethyldihydropteridine diphosphokinase / dihydropteroate synthase: folP.
(7) From the product of step 5: 6-Hydroxymethyl-7,8-dihydropterin diphosphate => Dihydropteroate. 6-Hydroxymethyl-7,8-dihydropterin diphosphate + 4-Aminobenzoate <=> Diphosphate + Dihydropteroate (R03067, EC 2.5.1.15). Catalysed by 2-amino-4-hydroxy-6-hydroxymethyldihydropteridine diphosphokinase / dihydropteroate synthase: folP.
(8) Dihydropteroate => Dihydrofolate. ATP + Dihydropteroate + L-Glutamate <=> ADP + Orthophosphate + Dihydrofolate (R02237, EC 6.3.2.12, 6.3.2.17). Catalysed by dihydrofolate synthase / folylpolyglutamate synthase: folC (AQULUS_20270).
(9) Dihydrofolate <=> Tetrahydrofolate. Tetrahydrofolate + NAD+ <=> Dihydrofolate + NADH + H+ (R00936, EC 1.5.1.3). Catalysed by dihydrofolate reductase: dfrA (AQULUS_19320). Alternatively: Tetrahydrofolate + NADP+ <=> Dihydrofolate + NADPH + H+ (R00939, EC 1.5.1.3). Catalysed by dihydrofolate reductase: dfrA.

De novo pyrimidine biosynthesis, glutamine (+ PRPP) => UMP (module M00051, partly present):
(1) L-Glutamine => Carbamoyl phosphate. 2 ATP + L-Glutamine + HCO3- + H2O <=> 2 ADP + Orthophosphate + L-Glutamate + Carbamoyl phosphate (R00575, EC 6.3.5.5). Catalysed by carbamoyl-phosphate synthase large subunit: carB (AQULUS_00350); carbamoyl-phosphate synthase small subunit: carA (AQULUS_00340).
(2) Carbamoyl phosphate => N-Carbamoyl-L-aspartate. Carbamoyl phosphate + L-Aspartate <=> Orthophosphate + N-Carbamoyl-L-aspartate (R01397, EC 2.1.3.2). Catalysed by aspartate carbamoyltransferase catalytic subunit: pyrB (AQULUS_00360); aspartate carbamoyltransferase regulatory subunit: pyrI (AQULUS_00370).
(3) N-Carbamoyl-L-aspartate => (S)-Dihydroorotate. (S)-Dihydroorotate + H2O <=> N-Carbamoyl-L-aspartate (R01993, EC 3.5.2.3). Catalysed by dihydroorotase: allB (AQULUS_00380).
(4) (S)-Dihydroorotate => Orotate. (S)-Dihydroorotate + Quinone <=> Orotate + Hydroquinone (R01868, EC 1.3.5.2). Catalysed by dihydroorotate dehydrogenase: pyrD (AQULUS_00640).
(5) Orotate + 5-Phospho-alpha-D-ribose 1-diphosphate => Orotidine 5'-phosphate. Orotidine 5'-phosphate + Diphosphate <=> Orotate + 5-Phospho-alpha-D-ribose 1-diphosphate (R01870, EC 2.4.2.10). Catalysed by orotate phosphoribosyltransferase: pyrE (AQULUS_00330); uridine monophosphate synthetase: pyrF (AQULUS_00320).
(6) Orotidine 5'-phosphate => UMP. Orotidine 5'-phosphate <=> UMP + CO2 (R00965, EC 4.1.1.23). Catalysed by uridine monophosphate synthetase: pyrF.

Pyridoxal phosphate biosynthesis, erythrose-4P => pyridoxal-P (module M00124, partly present):
(1) D-Erythrose 4-phosphate <=> 4-Phospho-D-erythronate. Reaction R01825. No gene is listed for this step.
(2) 4-Phospho-D-erythronate <=> 2-Oxo-3-hydroxy-4-phosphobutanoate. 4-Phospho-D-erythronate + NAD+ <=> 2-Oxo-3-hydroxy-4-phosphobutanoate + NADH + H+ (R04210, EC 1.1.1.290). Catalysed by erythronate-4-phosphate dehydrogenase: pdxB (AQULUS_17480).
(3) 2-Oxo-3-hydroxy-4-phosphobutanoate <=> O-Phospho-4-hydroxy-L-threonine. O-Phospho-4-hydroxy-L-threonine + 2-Oxoglutarate <=> 2-Oxo-3-hydroxy-4-phosphobutanoate + L-Glutamate (R05085, EC 2.6.1.52). Catalysed by phosphoserine aminotransferase: serC (AQULUS_09670).
(4) O-Phospho-4-hydroxy-L-threonine => 2-Amino-3-oxo-4-phosphonooxybutyrate. O-Phospho-4-hydroxy-L-threonine + NAD+ <=> 2-Amino-3-oxo-4-phosphonooxybutyrate + NADH + H+ (R05681, EC 1.1.1.262). Catalysed by 4-hydroxythreonine-4-phosphate dehydrogenase: pdxA (AQULUS_03270).
(5) 2-Amino-3-oxo-4-phosphonooxybutyrate => 3-Amino-2-oxopropyl phosphate. 2-Amino-3-oxo-4-phosphonooxybutyrate <=> 3-Amino-2-oxopropyl phosphate + CO2 (R07406, EC 1.1.1.262). Catalysed by 4-hydroxythreonine-4-phosphate dehydrogenase: pdxA.
(6) 3-Amino-2-oxopropyl phosphate => Pyridoxine phosphate. 3-Amino-2-oxopropyl phosphate + 1-Deoxy-D-xylulose 5-phosphate <=> Pyridoxine phosphate + Orthophosphate + 2 H2O (R05838, EC 2.6.99.2). Catalysed by pyridoxine 5-phosphate synthase: pdxJ (AQULUS_11850).
(7) Pyridoxine phosphate => Pyridoxal phosphate. Pyridoxine phosphate + Oxygen <=> Hydrogen peroxide + Pyridoxal phosphate (R00278, EC 1.4.3.5). Catalysed by pyridoxamine 5'-phosphate oxidase: pdxH (AQULUS_21970).

Thiamine biosynthesis, prokaryotes, AIR (+ DXP/tyrosine) => TMP/TPP (module M00127, partly present):
(1) Sulfur-carrier protein => Adenylyl-[sulfur-carrier protein]. Reaction R07459. No gene is listed for this step.
(2) Adenylyl-[sulfur-carrier protein] => Thiocarboxy-[sulfur-carrier protein]. Reaction R07461. No gene is listed for this step.
(3) New starting compound: L-Tyrosine => Iminoglycine. Reaction R10246. No gene is listed for this step.
(4) 1-Deoxy-D-xylulose 5-phosphate + Iminoglycine + Thiocarboxy-[sulfur-carrier protein] => 2-[(2R,5Z)-2-Carboxy-4-methylthiazol-5(2H)-ylidene]ethyl phosphate. 1-Deoxy-D-xylulose 5-phosphate + Iminoglycine + Thiocarboxy-[sulfur-carrier protein] <=> 2-[(2R,5Z)-2-Carboxy-4-methylthiazol-5(2H)-ylidene]ethyl phosphate + Sulfur-carrier protein + 2 H2O (R10247, EC 2.8.1.10). Catalysed by thiazole synthase: thiG (AQULUS_21060).
(5) 2-[(2R,5Z)-2-Carboxy-4-methylthiazol-5(2H)-ylidene]ethyl phosphate => 2-(2-Carboxy-4-methylthiazol-5-yl)ethyl phosphate. Reaction R09977. No gene is listed for this step.
(6) New starting compound: Aminoimidazole ribotide => 4-Amino-2-methyl-5-(phosphooxymethyl)pyrimidine. Aminoimidazole ribotide + S-Adenosyl-L-methionine <=> 4-Amino-2-methyl-5-(phosphooxymethyl)pyrimidine + 5'-Deoxyadenosine + L-Methionine + Formate + CO (R03472, EC 4.1.99.17). Catalysed by phosphomethylpyrimidine synthase: thiC (AQULUS_21030).
(7) 4-Amino-2-methyl-5-(phosphooxymethyl)pyrimidine => 4-Amino-5-hydroxymethyl-2-methylpyrimidine diphosphate. ATP + 4-Amino-2-methyl-5-(phosphooxymethyl)pyrimidine <=> ADP + 4-Amino-5-hydroxymethyl-2-methylpyrimidine diphosphate (R04509, EC 2.7.4.7). Catalysed by hydroxymethylpyrimidine kinase / phosphomethylpyrimidine kinase / thiamine-phosphate diphosphorylase: thiE (AQULUS_21070).
(8) 4-Amino-5-hydroxymethyl-2-methylpyrimidine diphosphate + 2-(2-Carboxy-4-methylthiazol-5-yl)ethyl phosphate => Thiamin monophosphate. 4-Amino-5-hydroxymethyl-2-methylpyrimidine diphosphate + 2-(2-Carboxy-4-methylthiazol-5-yl)ethyl phosphate <=> Thiamin monophosphate + Diphosphate + CO2 (R10712, EC 2.5.1.3). Catalysed by hydroxymethylpyrimidine kinase / phosphomethylpyrimidine kinase / thiamine-phosphate diphosphorylase: thiE.
(9) Thiamin monophosphate => Thiamin diphosphate. ATP + Thiamin monophosphate <=> ADP + Thiamin diphosphate (R00617, EC 2.7.4.16). Catalysed by thiamine-monophosphate kinase: thiL (AQULUS_04770).

Adenine ribonucleotide biosynthesis, IMP => ADP,ATP (module M00049, partly present):
(1) IMP => N6-(1,2-Dicarboxyethyl)-AMP. Reaction R01135. No gene is listed for this step.
(2) N6-(1,2-Dicarboxyethyl)-AMP => AMP. N6-(1,2-Dicarboxyethyl)-AMP <=> Fumarate + AMP (R01083, EC 4.3.2.2). Catalysed by adenylosuccinate lyase: purB (AQULUS_09040).
(3) AMP => ADP. ATP + AMP <=> 2 ADP (R00127, EC 2.7.4.3). Catalysed by adenylate kinase: adk (AQULUS_10570).
(4) ADP => ATP. ATP + NDP <=> ADP + Nucleoside triphosphate (R00331, EC 2.7.4.6). Catalysed by nucleoside-diphosphate kinase: ndk.

C1-unit interconversion, prokaryotes (module M00140, partly present):
(1) Tetrahydrofolate => 5,10-Methylenetetrahydrofolate. 5,10-Methylenetetrahydrofolate + Glycine + H2O <=> Tetrahydrofolate + L-Serine (R00945, EC 2.1.2.1). Catalysed by glycine hydroxymethyltransferase: glyA2 (AQULUS_04630).
(2) 5,10-Methylenetetrahydrofolate <=> 5,10-Methenyltetrahydrofolate. 5,10-Methylenetetrahydrofolate + NADP+ <=> 5,10-Methenyltetrahydrofolate + NADPH (R01220, EC 1.5.1.5). Catalysed by methylenetetrahydrofolate dehydrogenase (NADP+) / methenyltetrahydrofolate cyclohydrolase: folD (AQULUS_13430).
(3) 5,10-Methenyltetrahydrofolate <=> 10-Formyltetrahydrofolate. 5,10-Methenyltetrahydrofolate + H2O <=> 10-Formyltetrahydrofolate + H+ (R01655, EC 3.5.4.9). Catalysed by methylenetetrahydrofolate dehydrogenase (NADP+) / methenyltetrahydrofolate cyclohydrolase: folD.
(4) 10-Formyltetrahydrofolate => Tetrahydrofolate. Reaction R00943. No gene is listed for this step.

Pantothenate biosynthesis, valine/L-aspartate => pantothenate (module M00119, partly present):
(1) L-Valine <=> 3-Methyl-2-oxobutanoic acid. Reaction R01214. No gene is listed for this step.
(2) 3-Methyl-2-oxobutanoic acid => 2-Dehydropantoate. 5,10-Methylenetetrahydrofolate + 3-Methyl-2-oxobutanoic acid + H2O <=> Tetrahydrofolate + 2-Dehydropantoate (R01226, EC 2.1.2.11). Catalysed by 3-methyl-2-oxobutanoate hydroxymethyltransferase: panB (AQULUS_06040).
(3) 2-Dehydropantoate => (R)-Pantoate. Reaction R02472. No gene is listed for this step.
(4) New starting compound: L-Aspartate => beta-Alanine. L-Aspartate <=> beta-Alanine + CO2 (R00489, EC 4.1.1.11). Catalysed by aspartate 1-decarboxylase: panD (AQULUS_06060).
(5) (R)-Pantoate + beta-Alanine => Pantothenate. ATP + (R)-Pantoate + beta-Alanine <=> AMP + Diphosphate + Pantothenate (R02473, EC 6.3.2.1). Catalysed by pantoate--beta-alanine ligase: panC (AQULUS_06050).

Further reactions:
* Uroporphyrinogen III => Precorrin 2. 2 S-Adenosyl-L-methionine + Uroporphyrinogen III <=> 2 S-Adenosyl-L-homocysteine + Precorrin 2 (R03194, EC 2.1.1.107). Catalysed by uroporphyrin-III C-methyltransferase: hemX (AQULUS_00940).
* 1,4-Dihydroxy-2-naphthoyl-CoA => 1,4-Dihydroxy-2-naphthoate. 1,4-Dihydroxy-2-naphthoyl-CoA + H2O <=> 1,4-Dihydroxy-2-naphthoate + CoA (R07262, EC 3.1.2.28). Catalysed by 1,4-dihydroxy-2-naphthoyl-CoA hydrolase: AQULUS_03260.
* Demethylmenaquinol => Menaquinol. Demethylmenaquinol + S-Adenosyl-L-methionine <=> Menaquinol + S-Adenosyl-L-homocysteine (R09736, EC 2.1.1.163). Catalysed by demethylmenaquinone methyltransferase / 2-methoxy-6-polyprenyl-1,4-benzoquinol methylase: ubiE_2.
* Cob(II)yrinate a,c diamide => Adenosyl cobyrinate a,c diamide. 2 ATP + 2 Cob(II)yrinate a,c diamide + [Reduced NADPH---hemoprotein reductase] <=> 2 Triphosphate + 2 Adenosyl cobyrinate a,c diamide + [Oxidized NADPH---hemoprotein reductase] (R12184, EC 2.5.1.17). Catalysed by cob(I)alamin adenosyltransferase: yvqK (AQULUS_15040).
* Coproporphyrin III => Fe-coproporphyrin III. Fe-coproporphyrin III + 2 H+ <=> Coproporphyrin III + Fe2+ (R11329, EC 4.99.1.9). Catalysed by protoporphyrin/coproporphyrin ferrochelatase: hemH.
* Nicotinate D-ribonucleotide => Deamino-NAD+. ATP + Nicotinate D-ribonucleotide <=> Diphosphate + Deamino-NAD+ (R03005, EC 2.7.7.18). Catalysed by nicotinate-nucleotide adenylyltransferase: nadD (AQULUS_08020).
* Deamino-NAD+ => NAD+. ATP + Deamino-NAD+ + L-Glutamine + H2O <=> AMP + Diphosphate + NAD+ + L-Glutamate (R00257, EC 6.3.5.1). Catalysed by NAD+ synthase (glutamine-hydrolysing): nadE (AQULUS_09580).
* Glycine => Iminoglycine. Glycine + Oxygen <=> Iminoglycine + Hydrogen peroxide (R07463, EC 1.4.3.19). Catalysed by glycine oxidase: mnmC (AQULUS_21040).
* D-Glucose 1-phosphate => UDP-glucose. UTP + D-Glucose 1-phosphate <=> Diphosphate + UDP-glucose (R00289, EC 2.7.7.9). Catalysed by UTP--glucose-1-phosphate uridylyltransferase: gtaB (AQULUS_05950).
* UDP-glucose => UDP-glucuronate. UDP-glucose + H2O + 2 NAD+ <=> UDP-glucuronate + 2 NADH + 2 H+ (R00286, EC 1.1.1.22). Catalysed by UDPglucose 6-dehydrogenase: tuaD (AQULUS_05970).
* D-Glucuronate => L-Gulonate. L-Gulonate + NADP+ <=> D-Glucuronate + NADPH + H+ (R01481, EC 1.1.1.2). Catalysed by alcohol dehydrogenase (NADP+): AQULUS_06930.
* Thiamine => Thiamin diphosphate. ATP + Thiamine <=> AMP + Thiamin diphosphate (R00619, EC 2.7.6.2). Catalysed by thiamine pyrophosphokinase: AQULUS_05990.
* 3-Aminopropanal => beta-Alanine. 3-Aminopropanal + NAD+ + H2O <=> beta-Alanine + NADH + H+ (R00904, EC 1.2.1.3). Catalysed by aldehyde dehydrogenase (NAD+): mdlD (AQULUS_22910).
* 8-Amino-7-(carboxyamino)nonanoate => Dethiobiotin. 8-Amino-7-(carboxyamino)nonanoate + ATP <=> Dethiobiotin + ADP + Orthophosphate (R12934, EC 6.3.3.3). Catalysed by dethiobiotin synthetase: bioD1.
* Phylloquinone => Phylloquinol. Phylloquinone + NADH + H+ <=> Phylloquinol + NAD+ (R03816, EC 1.6.5.2). Catalysed by NAD(P)H dehydrogenase (quinone): ywrO (AQULUS_14180); NAD(P)H dehydrogenase (quinone): pnpB (AQULUS_01630), AQULUS_14920.
* Heme => Heme O. Heme + H2O + trans,trans-Farnesyl diphosphate <=> Heme O + Diphosphate (R07411, EC 2.5.1.141). Catalysed by heme o synthase: cyoE (AQULUS_18880).
* Heme O => Heme A. Heme O + H2O + 2 Acceptor <=> Heme A + 2 Reduced acceptor (R07412, EC 1.17.99.9). Catalysed by heme a synthase: ctaA (AQULUS_18870).
* GTP => 7,8-Dihydroneopterin 3'-triphosphate. GTP + H2O <=> 7,8-Dihydroneopterin 3'-triphosphate + Formate (R00424, EC 3.5.4.16). Catalysed by GTP cyclohydrolase IA: folE (AQULUS_18950).
* 7,8-Dihydroneopterin 3'-triphosphate => 6-Pyruvoyltetrahydropterin. 7,8-Dihydroneopterin 3'-triphosphate <=> 6-Pyruvoyltetrahydropterin + Triphosphate (R04286, EC 4.2.3.12). Catalysed by 6-pyruvoyltetrahydropterin/6-carboxytetrahydropterin synthase: AQULUS_18530.
* 4-Methyl-5-(2-phosphooxyethyl)thiazole + 4-Amino-5-hydroxymethyl-2-methylpyrimidine diphosphate => Thiamin monophosphate. 4-Amino-5-hydroxymethyl-2-methylpyrimidine diphosphate + 4-Methyl-5-(2-phosphooxyethyl)thiazole <=> Diphosphate + Thiamin monophosphate (R03223, EC 2.5.1.3). Catalysed by hydroxymethylpyrimidine kinase / phosphomethylpyrimidine kinase / thiamine-phosphate diphosphorylase: thiE.
* Menaquinone => Menaquinol. Menaquinone + H+ + NADH <=> Menaquinol + NAD+ (R02964, EC 1.6.5.2). Catalysed by NAD(P)H dehydrogenase (quinone): ywrO; NAD(P)H dehydrogenase (quinone): pnpB, AQULUS_14920.
* NAD+ => NADP+. ATP + NAD+ <=> ADP + NADP+ (R00104, EC 2.7.1.23). Catalysed by NAD+ kinase: nadK (AQULUS_06630).
* Dihydrofolate <=> Folate. Dihydrofolate + NAD+ <=> Folate + NADH + H+ (R02235, EC 1.5.1.3). Catalysed by dihydrofolate reductase: dfrA.
* Folate => Tetrahydrofolate. Tetrahydrofolate + 2 NAD+ <=> Folate + 2 NADH + 2 H+ (R00937, EC 1.5.1.3). Catalysed by dihydrofolate reductase: dfrA.
* Tetrahydrofolate <=> THF-L-glutamate. ATP + Tetrahydrofolate + L-Glutamate <=> ADP + Orthophosphate + THF-L-glutamate (R00942, EC 6.3.2.17). Catalysed by dihydrofolate synthase / folylpolyglutamate synthase: folC.
* Folate => Tetrahydrofolate. Tetrahydrofolate + 2 NADP+ <=> Folate + 2 NADPH + 2 H+ (R00940, EC 1.5.1.3). Catalysed by dihydrofolate reductase: dfrA.
* Dihydrofolate <=> Folate. Dihydrofolate + NADP+ <=> Folate + NADPH + H+ (R02236, EC 1.5.1.3). Catalysed by dihydrofolate reductase: dfrA.
* 4-Amino-5-hydroxymethyl-2-methylpyrimidine => 4-Amino-2-methyl-5-(phosphooxymethyl)pyrimidine. ATP + 4-Amino-5-hydroxymethyl-2-methylpyrimidine <=> ADP + 4-Amino-2-methyl-5-(phosphooxymethyl)pyrimidine (R03471, EC 2.7.1.49). Catalysed by hydroxymethylpyrimidine kinase / phosphomethylpyrimidine kinase / thiamine-phosphate diphosphorylase: thiE.
* Enzyme N6-(dihydrolipoyl)lysine <=> Enzyme N6-(lipoyl)lysine. Enzyme N6-(dihydrolipoyl)lysine + NAD+ <=> Enzyme N6-(lipoyl)lysine + NADH + H+ (R07618, EC 1.8.1.4). Catalysed by dihydrolipoyl dehydrogenase: lpdA (AQULUS_15060).
* L-Methionine => S-Adenosyl-L-methionine. Orthophosphate + Diphosphate + S-Adenosyl-L-methionine <=> ATP + L-Methionine + H2O (R00177, EC 2.5.1.6). Catalysed by S-adenosylmethionine synthetase: metK_1 (AQULUS_05830), metK_2 (AQULUS_19030).
* Nicotinamide => Nicotinate. Nicotinamide + H2O <=> Nicotinate + Ammonia (R01268, EC 3.5.1.19). Catalysed by nicotinamidase/pyrazinamidase: rutB (AQULUS_09600).
* Nicotinate => Nicotinate D-ribonucleotide. Nicotinate D-ribonucleotide + Diphosphate + ADP + Orthophosphate <=> Nicotinate + 5-Phospho-alpha-D-ribose 1-diphosphate + ATP + H2O + H+ (R01724, EC 6.3.4.21). Catalysed by nicotinate phosphoribosyltransferase: pncB2 (AQULUS_19360).
* Cob(I)alamin => Cobamide coenzyme. ATP + Cob(I)alamin <=> Triphosphate + Cobamide coenzyme (R01492, EC 2.5.1.17). Catalysed by cob(I)alamin adenosyltransferase: yvqK.
* Biopterin => Tetrahydrobiopterin. Tetrahydrobiopterin + 2 NADP+ <=> Biopterin + 2 NADPH + 2 H+ (R01812, EC 1.5.1.33). Catalysed by pteridine reductase: fabG_3 (AQULUS_18510).
* 3-(4-Hydroxyphenyl)pyruvate => Homogentisate. 3-(4-Hydroxyphenyl)pyruvate + Oxygen <=> Homogentisate + CO2 (R02521, EC 1.13.11.27). Catalysed by 4-hydroxyphenylpyruvate dioxygenase: lly (AQULUS_22210).
* L-Cysteine => [Enzyme]-S-sulfanylcysteine. [Enzyme]-cysteine + L-Cysteine <=> [Enzyme]-S-sulfanylcysteine + L-Alanine (R07460, EC 2.8.1.7). Catalysed by cysteine desulfurase: iscS (AQULUS_15300).
* Biopterin => 7,8-Dihydrobiopterin. 7,8-Dihydrobiopterin + NADP+ <=> Biopterin + NADPH + H+ (R12644, EC 1.5.1.33). Catalysed by pteridine reductase: fabG_3.
* 7,8-Dihydrobiopterin => Tetrahydrobiopterin. Tetrahydrobiopterin + NADP+ <=> 7,8-Dihydrobiopterin + NADPH + H+ (R11765, EC 1.5.1.3, 1.5.1.33). Catalysed by dihydrofolate reductase: dfrA; pteridine reductase: fabG_3.
* THF-polyglutamate <=> THF-polyglutamate. ATP + THF-polyglutamate(n) + L-Glutamate <=> ADP + Orthophosphate + THF-polyglutamate(n+1) (R04241, EC 6.3.2.17). Catalysed by dihydrofolate synthase / folylpolyglutamate synthase: folC.

Modules complete in this genome:
* Pyrimidine ribonucleotide biosynthesis, UMP => UDP/UTP,CDP/CTP (M00052)
* Glutathione biosynthesis, glutamate => glutathione (M00118)
* Coenzyme A biosynthesis, pantothenate => CoA (M00120)
* Heme biosynthesis, plants and bacteria, glutamate => heme (M00121)
* Biotin biosynthesis, pimeloyl-ACP/CoA => biotin (M00123)
* Lipoic acid biosynthesis, plants and bacteria, octanoyl-ACP => dihydrolipoyl-E2/H (M00881)
